draft (petemeng/metagenomics-best-practices): Folate Metabolism
Organism: an organism or community that the file does not name
14 reactions and 22 genes.
The model file names no subsystems; reactions are grouped by the subsystem or pathway that their identifiers have in BiGG, VMH, KEGG or MetaCyc, so a group may be only a fragment of its pathway.

- 2-Amino-4-hydroxy-6-(erythro-1,2,3-trihydroxypropyl)dihydropteridine triphosphate + 3 H2O => Dihydroneopterin + 2 H+ + 3 Phosphate in the cytosol. Alkaline phosphatase  Dihydroneopterin (EC 3.1.3.1), encoded by SGB_021__k141_52386_5 or SGB_021__k141_56605_1.
- Folate + NADPH + H+ => 7,8-Dihydrofolate + NADP+ in the cytosol. Folate reductase (EC 1.5.1.3), encoded by SGB_021__k141_20368_12.
- Glycolaldehyde + H2O + NAD+ => Glycolate + 2 H+ + NADH in the cytosol. Glycolaldehyde dehydrogenase (EC 1.2.1.21), encoded by SGB_021__k141_40548_2 or SGB_021__k141_45155_50.
- 2 Amino 4 hydroxy 6 hydroxymethyl 7 8 dihydropteridine + ATP => 2 Amino 4 hydroxy 6 hydroxymethyl 7 8 dihydropteridine diphosphate + AMP + H+ in the cytosol. 2-amino-4-hydroxy-6-hydroxymethyldihydropteridine diphosphokinase, encoded by SGB_021__k141_45018_18.
- 2 Amino 4 hydroxy 6 hydroxymethyl 7 8 dihydropteridine diphosphate + 4-Aminobenzoate => Dihydropteroate + Diphosphate in the cytosol. Dihydropteroate synthase (EC 2.5.1.15), encoded by SGB_021__k141_46618_2 or SGB_021__k141_55961_7.
- 5-Formyltetrahydrofolate + H+ => H2O + 5,10-Methenyltetrahydrofolate in the cytosol. Aminomethyltransferase (EC 2.1.2.10), encoded by SGB_021__k141_39540_4.
- H2O + 5,10-Methenyltetrahydrofolate <=> 10-Formyltetrahydrofolate + H+ in the cytosol. Methenyltetrahydrofolate cyclohydrolase (EC 1.5.1.15, 3.5.4.9), encoded by SGB_021__k141_10506_6.
- 10-Formyltetrahydrofolate + H2O => Formate + H+ + 5,6,7,8-Tetrahydrofolate in the cytosol. Formyltetrahydrofolate deformylase (EC 3.5.1.10), encoded by SGB_021__k141_11930_3.
- Glycine + NAD+ + 5,6,7,8-Tetrahydrofolate => CO2 + 5,10-Methylenetetrahydrofolate + NADH + Ammonium in the cytosol. Glycine Cleavage System (EC 1.4.4.2, 1.8.1.4, 2.1.2.10), encoded by SGB_021__k141_50809_2 or (SGB_021__k141_29315_4 and SGB_021__k141_39540_3) or (SGB_021__k141_29315_4 and SGB_021__k141_39540_4) or (SGB_021__k141_39540_3 and SGB_021__k141_51188_11) or (SGB_021__k141_50809_2 and SGB_021__k141_51188_11) or (SGB_021__k141_10811_36 and SGB_021__k141_39540_2 and SGB_021__k141_39540_4 and SGB_021__k141_41402_25).
- 5,10-Methylenetetrahydrofolate + NADP+ <=> 5,10-Methenyltetrahydrofolate + NADPH in the cytosol. Methylenetetrahydrofolate dehydrogenase (NADP) (EC 1.5.1.5), encoded by SGB_021__k141_10506_6.
- H2O + 5,10-Methenyltetrahydrofolate => 5-Formyltetrahydrofolate + H+ in the cytosol. Tetrahydrofolate aminomethyltransferase (EC 2.1.2.10), encoded by SGB_021__k141_15620_8.
- 5-Formyltetrahydrofolate + ATP => ADP + 5,10-Methenyltetrahydrofolate + Phosphate in the cytosol. 5 formethyltetrahydrofolate cyclo ligase (EC 6.3.3.2), encoded by SGB_021__k141_40140_3.
- 5,10-Methylenetetrahydrofolate + NAD+ => 5,10-Methenyltetrahydrofolate + NADH in the cytosol. Methylenetetrahydrofolate dehydrogenase  NAD (EC 1.5.1.15), encoded by SGB_021__k141_52122_11.
- 2 H+ + 5,10-Methylenetetrahydrofolate + NADH => 5-Methyltetrahydrofolate + NAD+ in the cytosol. 5,10-methylenetetrahydrofolate reductase (NADH) (EC 1.5.1.20), encoded by SGB_021__k141_41402_4.